One subsystem of iSlop (maureencarey/paradigm), a genome-scale metabolic model of an organism or community that the file does not name: 16 reactions.
The model file names no subsystems; reactions are grouped by the subsystem or pathway that their identifiers have in BiGG, VMH, KEGG or MetaCyc, so a group may be only a fragment of its pathway.

1. Fatty acid synthase  n C80   lumped reaction, EC 2.3.1.85
   Acetyl-CoA + 8 H+ + 3 Malonyl CoA + 6 Nicotinamide adenine dinucleotide phosphate - reduced -> 3 CO2 + 4 Coenzyme A + 2 H2O + 6 Nicotinamide adenine dinucleotide phosphate + Octanoate (n-C8:0)  (cytoplasm)

2. Fatty acid synthase  n C100, EC 2.3.1.85
   3 H+ + Malonyl CoA + 2 Nicotinamide adenine dinucleotide phosphate - reduced + Octanoate (n-C8:0) -> CO2 + Coenzyme A + Decanoate (n-C10:0) + H2O + 2 Nicotinamide adenine dinucleotide phosphate  (cytoplasm)

3. Fatty acid synthase  n C120, EC 2.3.1.85
   Decanoate (n-C10:0) + 3 H+ + Malonyl CoA + 2 Nicotinamide adenine dinucleotide phosphate - reduced -> CO2 + Coenzyme A + Dodecanoate (n-C12:0) + H2O + 2 Nicotinamide adenine dinucleotide phosphate  (cytoplasm)

4. Fatty acid synthase  n C140, EC 2.3.1.85
   Dodecanoate (n-C12:0) + 3 H+ + Malonyl CoA + 2 Nicotinamide adenine dinucleotide phosphate - reduced -> CO2 + Coenzyme A + H2O + 2 Nicotinamide adenine dinucleotide phosphate + Tetradecanoate (n-C14:0)  (cytoplasm)

5. Fatty acid synthase  n C160, EC 2.3.1.85
   3 H+ + Malonyl CoA + 2 Nicotinamide adenine dinucleotide phosphate - reduced + Tetradecanoate (n-C14:0) -> CO2 + Coenzyme A + H2O + Hexadecanoate (n-C16:0) + 2 Nicotinamide adenine dinucleotide phosphate  (cytoplasm)

6. Fatty acid synthase  n C180, EC 2.3.1.85
   3 H+ + Hexadecanoate (n-C16:0) + Malonyl CoA + 2 Nicotinamide adenine dinucleotide phosphate - reduced -> CO2 + Coenzyme A + H2O + 2 Nicotinamide adenine dinucleotide phosphate + Octadecanoate (n-C18:0)  (cytoplasm)

7. Long-chain-fatty-acid-[acyl-carrier-protein] ligase (18:0), EC 6.2.1.20
   Acyl carrier protein + ATP + Octadecanoate (n-C18:0) -> AMP + H+ + Octadecanoyl-ACP (n-C18:0ACP) + Diphosphate  (cytoplasm)

8. Long-chain-fatty-acid-[acyl-carrier-protein] ligase (16:0), EC 6.2.1.20
   Acyl carrier protein + ATP + Hexadecanoate (n-C16:0) -> AMP + H+ + Palmitoyl-ACP (n-C16:0ACP) + Diphosphate  (cytoplasm)

9. Long-chain-fatty-acid-[acyl-carrier-protein] ligase (14:0), EC 6.2.1.20
   Acyl carrier protein + ATP + Tetradecanoate (n-C14:0) -> AMP + H+ + Myristoyl-ACP (n-C14:0ACP) + Diphosphate  (cytoplasm)

10. Long-Chain-Fatty-Acid Coenzyme A Ligase
   ATP + Coenzyme A + Dodecanoate (n-C12:0) -> AMP + Dodecanoyl-CoA (n-C12:0CoA) + Diphosphate  (cytoplasm)

11. Coniferonic acid:CoA ligase (AMP-forming)
   ATP + Coniferonic acid (18:4(5Z,9Z,12Z,15Z)) + Coenzyme A -> AMP + Coniferonyl-coa + H+ + Diphosphate  (cytoplasm)

12. Fatty acid  CoA ligase  tetradecenoate, EC 6.2.1.3
   ATP + Coenzyme A + Tetradecenoate (n-C14:1) -> AMP + Diphosphate + Tetradecenoyl-CoA (n-C14:1CoA)  (cytoplasm)

13. Pinolenic acid:CoA ligase (AMP-forming)
   ATP + Coenzyme A + Pinolenic acid (18:3(5Z,9Z,12Z)) -> AMP + Pinolenyl-coa + Diphosphate  (cytoplasm)

14. Long-chain-fatty-acid-[acyl-carrier-protein] ligase (18:1(11Z))
   Acyl carrier protein + ATP + Octadecenoate (n-C18:1) -> AMP + H+ + Cis-octadec-11-enoyl-[acyl-carrier protein] (n-C18:1) + Diphosphate  (cytoplasm)

15. Long-chain-fatty-acid-[acyl-carrier-protein] ligase (18:1(9Z))
   Acyl carrier protein + ATP + Octadecenoate (18:1(9Z)) -> AMP + H+ + Cis-octadec-9-enoyl-[acyl-carrier protein] ((9Z)-n-C18:1) + Diphosphate  (cytoplasm)

16. Long-chain-fatty-acid-[acyl-carrier-protein] ligase (16:1(9Z))
   Acyl carrier protein + ATP + Hexadecenoate (n-C16:1) -> AMP + H+ + Cis-hexadec-9-enoyl-[acyl-carrier protein] (n-C16:1) + Diphosphate  (cytoplasm)

Subsystem: Fatty Acid Metabolism